dTDP-4-O-demethyl-beta-L-noviose biosynthesis in Klebsiella oxytoca
Subsystem of Klebsiella_oxytoca_Metacyc (JunGeng/Microbiota-D3), a genome-scale metabolic model of Klebsiella oxytoca. It holds 3 reactions and 5 genes.

1. glucose-1-phosphate thymidylyltransferase;dTDP-glucose pyrophosphorylase (DTDPGLUCOSEPP-RXN), EC 2.7.7.24
   alpha-D-glucopyranose 1-phosphate + H+ + dTTP => dTDP-alpha-D-glucose + diphosphate  (system)
   Genes: WP_004122480.1 or WP_032747344.1

2. dTDP-glucose 4,6-dehydratase;dTDP-D-glucose 4,6-dehydratase;dTDP-glucose-4,6-dehydratase (DTDPGLUCDEHYDRAT-RXN), EC 4.2.1.46
   dTDP-alpha-D-glucose => dTDP-4-dehydro-6-deoxy-alpha-D-glucopyranose + H2O  (system)
   Genes: WP_032747342.1 or WP_047723320.1

3. dTDP-4-dehydro-6-deoxy-alpha-D-glucose 3,5-epimerase;dTDP-4-dehydrorhamnose 3,5-epimerase;dTDP-4-keto-6-deoxyglucose 3,5-epimerase;dTDP-4-dehydro-6-deoxy-glucose-3,5-epimerase;dTDP-alpha-L-rhamnose synthase (DTDPDEHYDRHAMEPIM-RXN), EC 5.1.3.13
   dTDP-4-dehydro-6-deoxy-alpha-D-glucopyranose => dTDP-4-dehydro-beta-L-rhamnose  (system)
   Genes: WP_047723323.1

Genes: WP_004122480.1, WP_032747344.1, WP_032747342.1, WP_047723320.1, WP_047723323.1